SRR9274786.asm1 (Gibbons-Lab/2021_microbiome_course_data): Thiamine metabolism
Organism: an organism or community that the file does not name
5 reactions and 3 genes.
The model file names no subsystems; reactions are grouped by the subsystem or pathway that their identifiers have in BiGG, VMH, KEGG or MetaCyc, so a group may be only a fragment of its pathway.

reaction | equation | compartment | EC | gene rule | PMID
AHMMPS: 4 amino 5 hydroxymethyl 2 methylpyrimidine synthetase | 5-amino-1-(5-phospho-D-ribosyl)imidazole + 2 H+ -> 4-Amino-5-hydroxymethyl-2-methylpyrimidine + Glycolaldehyde + Phosphate | cytosol | - | k141_404_63 | -
THMP: Thiamin phosphatase | H2O + Thiamin monophosphate -> Phosphate + Thiamin | cytosol | 3.1.3.2 | - | -
TMDPK: Thiamine diphosphokinase | ATP + Thiamin -> AMP + H+ + Thiamine diphosphate | cytosol | 2.7.6.2 | k141_397_26 | -
TMN: Thiaminase | H2O + Thiamin -> 4-Amino-5-hydroxymethyl-2-methylpyrimidine + 4-Methyl-5-(2-hydroxyethyl)-thiazole + H+ | cytosol | 3.5.99.2 | - | -
THZSN_1: Thiazole synthesis from xylulose | L-Cysteine + 1-deoxy-D-xylulose + Oxidized ferredoxin + L-Tyrosine -> 4-Hydroxy-benzyl alcohol + 4-Methyl-5-(2-hydroxyethyl)-thiazole + CO2 + Reduced ferredoxin + H2O + 2 H+ + Ammonium + Pyruvate | cytosol | - | k141_404_62 | -

Genes: k141_404_63, k141_404_62, k141_397_26